HOT1A3_Genbank_annotations_parsed_by_Pathway_Tools_nogap_model_SEED_model (wosnat/HOT1A3-model): Methane metabolism
Organism: an organism or community that the file does not name
3 reactions and 2 genes.
The model file names no subsystems; reactions are grouped by the subsystem or pathway that their identifiers have in BiGG, VMH, KEGG or MetaCyc, so a group may be only a fragment of its pathway.

reaction | equation | compartment | EC | gene rule | PMID
S-(hydroxymethyl)glutathione dehydrogenase | NAD + S-(Hydroxymethyl)glutathione ⇌ NADH + H+ + S-Formylglutathione | cytosol_0 | 1.-.-.-, 1.1.1.284 | ACZ81_RS15075 | -
S-Formylglutathione hydrolase | H2O + S-Formylglutathione ⇌ GSH + Formate + H+ | cytosol_0 | 3.1.2.12 | ACZ81_RS16350 | -
S-(hydroxymethyl)glutathione synthase | GSH + Formaldehyde ⇌ S-(Hydroxymethyl)glutathione | cytosol_0 | 4.4.1.22 | unknown gene | -

Genes: ACZ81_RS15075, ACZ81_RS16350